Vitamins and Cofactor Biosynthesis in Enorma massiliensis phI
Subsystem of EMBL GEMs Enorma massiliensis phI, a genome-scale metabolic model of Enorma massiliensis phI. It holds 6 reactions and 4 genes.
The model file names no subsystems; reactions are grouped by the subsystem or pathway that their identifiers have in BiGG, VMH, KEGG or MetaCyc, so a group may be only a fragment of its pathway.

reaction | equation | compartment | EC | gene rule | PMID
Hydroxymethylpyrimidine kinase (CTP) | 4-Amino-5-hydroxymethyl-2-methylpyrimidine + CTP → 4-Amino-2-methyl-5-phosphomethylpyrimidine + CDP + H+ | cytosol | - | thiD | -
Hydroxymethylpyrimidine kinase (UTP) | 4-Amino-5-hydroxymethyl-2-methylpyrimidine + UTP → 4-Amino-2-methyl-5-phosphomethylpyrimidine + H+ + UDP | cytosol | - | thiD | -
Hydroxymethylpyrimidine kinase (GTP) | 4-Amino-5-hydroxymethyl-2-methylpyrimidine + GTP → 4-Amino-2-methyl-5-phosphomethylpyrimidine + GDP + H+ | cytosol | - | thiD | -
2C-methyl-D-erythritol 2,4 cyclodiphosphate dehydratase | 2-C-methyl-D-erythritol 2,4-cyclodiphosphate + H+ + Ferredoxin (reduced form 4:2) → 1-hydroxy-2-methyl-2-(E)-butenyl 4-diphosphate + H2O + Ferredoxin (oxidized form 4:2) | cytosol | - | ispG | -
5,10-methylenetetrahydrofolate reductase (FADH2) | FADH2 + H+ + 5,10-Methylenetetrahydrofolate → 5-Methyltetrahydrofolate + FAD | cytosol | 1.7.99.5 | HGEM_RS00010 | -
Phosphopantothenate-cysteine ligase | D-4'-Phosphopantothenate + CTP + L-Cysteine → N-((R)-4-Phosphopantothenoyl)-L-cysteine + CDP + H+ + Phosphate | cytosol | 6.3.2.5 | coaBC | -